Cardiolipin Biosynthesis CL(i-13:0/15:0/a-15:0/19:0) (SMP0680339)

Organism: Rattus norvegicus
Category: Metabolite Pathway / Metabolic
Propagated by homology from SMP0232777

Description:
Cardiolipin (CL) is an important component of the inner mitochondrial membrane where it constitutes about 20% of the total lipid composition. It is essential for the optimal function of numerous enzymes that are involved in mitochondrial energy metabolism (Wikipedia). Cardiolipin biosynthesis occurs mainly in the mitochondria, but there also exists an alternative synthesis route for CDP-diacylglycerol that takes place in the endoplasmic reticulum. This second route may supplement this pathway. All membrane-localized enzymes are coloured dark green in the image. First, dihydroxyacetone phosphate (or glycerone phosphate) from glycolysis is used by the cytosolic enzyme glycerol-3-phosphate dehydrogenase [NAD(+)] to synthesize sn-glycerol 3-phosphate. Second, the mitochondrial outer membrane enzyme glycerol-3-phosphate acyltransferase esterifies an acyl-group to the sn-1 position of sn-glycerol 3-phosphate to form 1-acyl-sn-glycerol 3-phosphate (lysophosphatidic acid or LPA). Third, the enzyme 1-acyl-sn-glycerol-3-phosphate acyltransferase converts LPA into phosphatidic acid (PA or 1,2-diacyl-sn-glycerol 3-phosphate) by esterifying an acyl-group to the sn-2 position of the glycerol backbone. PA is then transferred to the inner mitochondrial membrane to continue cardiolipin synthesis. Fourth, magnesium-dependent phosphatidate cytidylyltransferase catalyzes the conversion of PA into CDP-diacylglycerol. Fifth, CDP-diacylglycerol--glycerol-3-phosphate 3-phosphatidyltransferase synthesizes phosphatidylglycerophosphate (PGP). Sixth, phosphatidylglycerophosphatase and protein-tyrosine phosphatase dephosphorylates PGP to form phosphatidylglycerol (PG). Last, cardiolipin synthase catalyzes the synthesis of cardiolipin by transferring a phosphatidyl group from a second CDP-diacylglycerol to PG. It requires a divalent metal cation cofactor.

References:
PMID 15057822, PMID 22673903, PMID 15489334, PMID 15632090